Starch and sucrose metabolism in Staphylococcus aureus M1036
Subsystem of AGORA2 Staphylococcus aureus M1036, a genome-scale metabolic model of Staphylococcus aureus M1036, version 2.01. It holds 5 reactions and 3 genes.

- Water + Sucrose 6-phosphate => D-Fructose + D-Glucose 6-phosphate in the cytosol. beta-fructofuranosidase (EC 3.2.1.26), no gene assigned.
- Water + Maltose => 2 D-glucose in the cytosol. Alpha-Glucosidase (EC 3.2.1.20), encoded by U59_RS09835.
- Water + Maltose 6-phosphate => D-Glucose 6-phosphate + D-glucose in the cytosol. maltose-6-phosphate hydrolase (EC 3.2.1.122), no gene assigned.
- Acetyl-CoA + Maltose <=> Acetyl-maltose + Coenzyme A in the cytosol. maltose O-acetyltransferase (EC 2.3.1.79), encoded by U59_RS15060.
- Water + alpha,alpha-Trehalose 6-phosphate => D-Glucose 6-phosphate + D-glucose in the cytosol. trehalose-6-phosphate hydrolase (EC 3.2.1.93), encoded by U59_RS04430.

Genes: U59_RS09835, U59_RS15060, U59_RS04430